KBase model GCF_000062885.1: Amino sugar and nucleotide sugar metabolism
Organism: Saccharopolyspora erythraea NRRL 2338
9 reactions and 17 genes.
The model file names no subsystems; reactions are grouped by the subsystem or pathway that their identifiers have in BiGG, VMH, KEGG or MetaCyc, so a group may be only a fragment of its pathway.

1. N-Acetyl-D-glucosamine-6-phosphate amidohydrolase, EC 3.5.1.25
   H2O + N-Acetyl-D-glucosamine 6-phosphate <=> Acetate + D-Glucosamine phosphate  (cytosol)
   Genes: nagA

2. D-glucosamine-6-phosphate aminohydrolase (ketol isomerizing), EC 3.5.99.6
   H2O + D-Glucosamine phosphate => NH3 + D-fructose-6-phosphate  (cytosol)
   Genes: SACE_RS30345 and SACE_RS02455

3. D-Glucosamine 1-phosphate 1,6-phosphomutase, EC 5.4.2.10
   D-Glucosamine1-phosphate <=> D-Glucosamine phosphate  (cytosol)
   Genes: glmM

4. UDP-N-acetylmuramate:NADP+ oxidoreductase, EC 1.1.1.158, 1.3.1.98
   NADP + UDP-MurNAc <=> NADPH + H+ + UDP-N-acetylglucosamine enolpyruvate  (cytosol)
   Genes: SACE_RS33640

5. Phosphoenolpyruvate:UDP-N-acetyl-D-glucosamine 1-carboxyvinyl-transferase, EC 2.5.1.7
   UDP-N-acetylglucosamine + Phosphoenolpyruvate <=> Phosphate + UDP-N-acetylglucosamine enolpyruvate  (cytosol)
   Genes: murA

6. chitobiose N-acetylglucosaminohydrolase, EC 3.2.1.52
   H2O + Chitobiose => 2 N-Acetyl-D-glucosamine  (cytosol)
   Genes: SACE_RS01780

7. Acetyl-CoA:D-glucosamine-1-phosphate N-acetyltransferase, EC 2.3.1.157
   Acetyl-CoA + D-Glucosamine1-phosphate => CoA + H+ + N-Acetyl-D-glucosamine1-phosphate  (cytosol)
   Genes: SACE_RS21960 and glmU

8. UTP:N-acetyl-alpha-D-glucosamine-1-phosphate uridylyltransferase, EC 2.7.7.23
   UTP + N-Acetyl-D-glucosamine1-phosphate <=> PPi + UDP-N-acetylglucosamine  (cytosol)
   Genes: SACE_RS21960 and glmU

9. UDP-N-acetyl-D-glucosamine 4-epimerase, EC 5.1.3.2, 5.1.3.7
   UDP-N-acetylglucosamine <=> UDP-N-acetyl-D-galactosamine  (cytosol)
   Genes: SACE_RS16220 and SACE_RS27290 and SACE_RS03530 and SACE_RS07550 and galE and SACE_RS18075 and SACE_RS03525 and SACE_RS33535

Genes: SACE_RS16220, SACE_RS27290, SACE_RS03530, SACE_RS07550, galE, SACE_RS18075, SACE_RS03525, SACE_RS33535, nagA, SACE_RS30345, SACE_RS02455, SACE_RS33640, murA, SACE_RS01780, SACE_RS21960, glmU, glmM